One subsystem of Lactobacillus paracasei strain L9D (Tjmoutinho/Lactobacillus), a genome-scale metabolic model of Lacticaseibacillus paracasei: 11 reactions and 9 genes.
The model file names no subsystems; reactions are grouped by the subsystem or pathway that their identifiers have in BiGG, VMH, KEGG or MetaCyc, so a group may be only a fragment of its pathway.

1. ATP:L-glutamate 5-phosphotransferase, EC 2.7.2.11
   ATP + L-Glutamate ⇌ ADP + L-Glutamyl 5-phosphate  (cytosol)
   Genes: 1597__SBML_DOT.SBML_DOT__peg_._1713

2. L-glutamate-5-semialdehyde:NADP+ 5-oxidoreductase (phosphorylating), EC 1.2.1.41
   NADPH + H+ + L-Glutamyl 5-phosphate → NADP + Phosphate + L-Glutamate5-semialdehyde  (cytosol)
   Genes: 1597__SBML_DOT.SBML_DOT__peg_._1712

3. L-glutamate 5-semialdehyde dehydratase (spontaneous)
   L-Glutamate5-semialdehyde → H2O + H+ + 1-Pyrroline-5-carboxylate  (cytosol)

4. L-Proline:NADP+ 5-oxidoreductase, EC 1.5.1.2
   NADP + L-Proline ⇌ NADPH + 2 H+ + 1-Pyrroline-5-carboxylate  (cytosol)
   Genes: 1597__SBML_DOT.SBML_DOT__peg_._2283

5. L-Proline:NAD+ 5-oxidoreductase, EC 1.5.1.2
   NAD + L-Proline ⇌ NADH + 2 H+ + 1-Pyrroline-5-carboxylate  (cytosol)
   Genes: 1597__SBML_DOT.SBML_DOT__peg_._2283

6. gamma-glutamyl-gamma aminobutyric acid dehydrogenase, EC 1.2.1.-
   H2O + NADP + gamma-glutamyl-gamma-butyraldehyde → NADPH + 2 H+ + gamma-Glutamyl-GABA  (cytosol)
   Genes: 1597__SBML_DOT.SBML_DOT__peg_._178

7. 4-aminobutanal:NAD+ 1-oxidoreductase, EC 1.2.1.-, 1.2.1.19, 1.2.1.3
   H2O + NAD + 4-Aminobutanal → NADH + 2 H+ + GABA  (cytosol)
   Genes: 1597__SBML_DOT.SBML_DOT__peg_._178 or 1597__SBML_DOT.SBML_DOT__peg_._3192

8. L-Arginine:4-aminobutanoate amidinotransferase, EC 2.1.4.1
   L-Arginine + GABA ⇌ Ornithine + 4-Guanidinobutanoate  (cytosol)
   Genes: 1597__SBML_DOT.SBML_DOT__peg_._1325

9. L-ornithine carboxy-lyase (putrescine-forming), EC 4.1.1.17
   Ornithine + H+ → CO2 + Putrescine  (cytosol)
   Genes: 1597__SBML_DOT.SBML_DOT__peg_._1055 or 1597__SBML_DOT.SBML_DOT__peg_._181

10. L-ornithine ammonia-lyase (cyclizing; L-proline-forming), EC 4.3.1.12
   Ornithine ⇌ NH3 + L-Proline  (cytosol)
   Genes: 1597__SBML_DOT.SBML_DOT__peg_._2579

11. rxn05126, EC 1.2.1.-
   H2O + NAD + gamma-glutamyl-gamma-butyraldehyde → NADH + 2 H+ + gamma-Glutamyl-GABA  (cytosol)
   Genes: 1597__SBML_DOT.SBML_DOT__peg_._178

Genes: 1597__SBML_DOT.SBML_DOT__peg_._1713, 1597__SBML_DOT.SBML_DOT__peg_._1055, 1597__SBML_DOT.SBML_DOT__peg_._181, 1597__SBML_DOT.SBML_DOT__peg_._178, 1597__SBML_DOT.SBML_DOT__peg_._2579, 1597__SBML_DOT.SBML_DOT__peg_._2283, 1597__SBML_DOT.SBML_DOT__peg_._1325, 1597__SBML_DOT.SBML_DOT__peg_._3192, 1597__SBML_DOT.SBML_DOT__peg_._1712

Subsystem: Arginine and proline metabolism